AGORA2 Escherichia coli 5 2239: Flavonoid, isoflavonoid, and polyphenol metabolism
Organism: Escherichia coli 5 2239
24 reactions and 21 genes.

reaction | equation | compartment | EC | gene rule | PMID
AMZMT: S-Adenosyl-L-methionine:zymosterol C-methyltransferase | S-Adenosyl-L-methionine + zymosterol <-> S-Adenosyl-L-homocysteine + Fecosterol + proton | cytosol | - | BD27_RS19650 or WP_000816232.1 | -
CARTNLMT: S-Adenosyl-L-methionine: Cycloartenol Methyltransferase | S-Adenosyl-L-methionine + Cycloartenol <-> 24-Methylenecycloartanol + S-Adenosyl-L-homocysteine + proton | cytosol | - | WP_000816232.1 or BD27_RS19650 | -
CCLYSMT: S-Adenosyl-L-methionine:cytochrome-c-L-lysine N6-methyltransferase | Protein N6,N6-dimethyl-L-lysine + S-Adenosyl-L-methionine <-> Protein N6,N6,N6-trimethyl-L-lysine + S-Adenosyl-L-homocysteine | cytosol | - | BD27_RS16715 | -
CLYSMT: S-Adenosyl-L-methionine:calmodulin-L-lysine N6-methyltransferase | S-Adenosyl-L-methionine + Calmodulin L-lysine <-> S-Adenosyl-L-homocysteine + Calmodulin N6-methyl-L-lysine + proton | cytosol | - | BD27_RS16715 | -
MDHHTMT: S-adenosyl-L-methionine:16-methoxy-2,3-dihydro-3-hydroxytabersonine N-methyltransferase | 16-Methoxy-2,3-dihydro-3-hydroxytabersonine + S-Adenosyl-L-methionine <-> S-Adenosyl-L-homocysteine + Deacetoxyvindoline + proton | cytosol | - | WP_000805473.1 or BD27_RS02030 | -
SMTHFMT: S-Adenosyl-L-methionine:5,7,4-trihydroxyflavone 4-O-methyltransferase | S-Adenosyl-L-methionine + Apigenin <-> Acacetin + S-Adenosyl-L-homocysteine + proton | cytosol | - | BD27_RS13395 or WP_000098902.1 | -
HCCOAHCLT: hydroxycinnamoyl-CoA:anthocyanidin 3,5-diglucoside 5-O-glucoside-6-O-hydroxycinnamoyltransferase | Caffeoyl-CoA + Pelargonidin 3,5-di-beta-D-glucoside <-> Coenzyme A + proton + Pelargonidin 3-glucoside 5-caffeoylglucoside | cytosol | - | BD27_RS24830 | -
HCCOAHCMLT: hydroxycinnamoyl-CoA:anthocyanidin 3,5-diglucoside 5-O-glucoside-6-O-hydroxycinnamoyltransferase | Caffeoyl-CoA + Delphinidin 3,5-diglucoside <-> Coenzyme A + Delphinidin 3-glucoside 5-caffoyl-glucoside + proton | cytosol | - | BD27_RS24830 | -
HCCOAHCT: hydroxycinnamoyl-CoA:anthocyanidin 3,5-diglucoside 5-O-glucoside-6-O-hydroxycinnamoyltransferase | 4-coumaroyl-CoA(4-) + Pelargonidin 3,5-di-beta-D-glucoside <-> Pelargonidin 3-O-beta-D-glucoside 5-O-(6-coumaroyl-beta-D-glucoside) + Coenzyme A | cytosol | - | BD27_RS24830 | -
HCLCOAHCT: hydroxycinnamoyl-CoA:anthocyanidin 3,5-diglucoside 5-O-glucoside-6-O-hydroxycinnamoyltransferase | 4-coumaroyl-CoA(4-) + Delphinidin 3,5-diglucoside <-> Delphinidin 3-O-beta-D-glucoside 5-O-(6-coumaroyl-beta-D-glucoside) + Coenzyme A | cytosol | - | BD27_RS24830 | -
HCMLCOAHCLT: hydroxycinnamoyl-CoA:anthocyanidin 3,5-diglucoside 5-O-glucoside-6-O-hydroxycinnamoyltransferase | Caffeoyl-CoA + Cyanin <-> Cyanidin 3-glucoside 5-caffeoylglucoside + Coenzyme A + proton | cytosol | - | BD27_RS24830 | -
HCMLCOAHCT: hydroxycinnamoyl-CoA:anthocyanidin 3,5-diglucoside 5-O-glucoside-6-O-hydroxycinnamoyltransferase | 4-coumaroyl-CoA(4-) + Cyanin <-> Cyanidin 3-O-beta-D-glucoside 5-O-(6-coumaroyl-beta-D-glucoside) + Coenzyme A | cytosol | - | BD27_RS24830 | -
KVTNHHL: Kievitone-hydrate hydro-lyase | Kievitone hydrate <-> Water + Kievitone | cytosol | - | BD27_RS11105 | -
MBFRLAAH: 4-Methylumbelliferyl-acetate acylhydrolase | 4-Methylumbelliferyl acetate + Water <-> Acetate + proton + Hymecromone | cytosol | - | BD27_RS04315 or WP_000801803.1 | -
MCOAMT: Malonyl-CoA:anthranilate N-malonyltransferase | anthranilate + Malonyl-CoA <-> Coenzyme A + N-Malonylanthranilate | cytosol | - | WP_001186649.1 or BD27_RS02185 | -
MNDLTOR: (R)-mandelate:NAD+ 2-oxidoreductase | Nicotinamide adenine dinucleotide + (R)-Mandelate <-> Benzoylformate + proton + Nicotinamide adenine dinucleotide - reduced | cytosol | - | WP_000799956.1 or BD27_RS22760 | -
OCL: Orsellinate carboxy-lyase | proton + Orsellinate <-> Carbon dioxide + Orcinol | cytosol | - | WP_000863205.1 | -
QRCTNOR: quercetin:oxygen 2,3-oxidoreductase (decyclizing) | O2 + Quercetin <-> 2-Protocatechoylphloroglucinolcarboxylate + carbon monoxide | cytosol | - | WP_000639806.1 | -
RCTRNLOR: (R)-(+)-Citronellal:NAD+ Oxidoreductase | Water + Nicotinamide adenine dinucleotide + (R)-(+)-Citronellal <-> Citronellate + 2 proton + Nicotinamide adenine dinucleotide - reduced | cytosol | - | WP_000799956.1 or BD27_RS22760 | -
SCTRNLOR: (S)-(-)-Citronellal:NAD+ Oxidoreductase | Water + Nicotinamide adenine dinucleotide + (S)-3,7-Dimethyloct-6-enal <-> Citronellate + 2 proton + Nicotinamide adenine dinucleotide - reduced | cytosol | - | BD27_RS22760 or WP_000799956.1 | -
TMCOR: thiomorpholine-3-carboxylate:NADP+ 5,6-oxidoreductase | Nicotinamide adenine dinucleotide phosphate + Thiomorpholine 3-carboxylate <-> 3,4-Dehydrothiomorpholine-3-carboxylate + proton + Nicotinamide adenine dinucleotide phosphate - reduced | cytosol | - | BD27_RS07005 or WP_001028088.1 | -
TMRPNCOR: thiomorpholine-3-carboxylate:NAD+ 5,6-oxidoreductase | Nicotinamide adenine dinucleotide + Thiomorpholine 3-carboxylate <-> 3,4-Dehydrothiomorpholine-3-carboxylate + proton + Nicotinamide adenine dinucleotide - reduced | cytosol | - | WP_001028088.1 or BD27_RS07005 | -
VXNTHNNI: violaxanthin-neoxanthin isomerase (epoxide-opening) | Violaxanthin <-> Neoxanthin | cytosol | - | BD27_RS05725 or BD27_RS01280 | -
VXTHNNXI: violaxanthin-neoxanthin isomerase (epoxide-opening) | 9-cis-Neoxanthin <-> 9-cis-Violaxanthin | cytosol | - | BD27_RS01280 or BD27_RS05725 | -

Genes: BD27_RS19650, WP_000816232.1, BD27_RS16715, BD27_RS24830, BD27_RS11105, BD27_RS04315, WP_000801803.1, WP_001186649.1, BD27_RS02185, WP_000805473.1, BD27_RS02030, WP_000799956.1, BD27_RS22760, WP_000863205.1, WP_000639806.1, BD27_RS13395, WP_000098902.1, BD27_RS07005, WP_001028088.1, BD27_RS05725, BD27_RS01280